One subsystem of Generated by homology with MetaCyc database (JunGeng/Microbiota-D3), a genome-scale metabolic model of Phocaeicola dorei DSM 17855: 10 reactions and 10 genes.

1. fumarase;fumarate hydratase;fumarase C;fumarase A;fumarase B, EC 4.2.1.2
   (S)-malate <=> fumarate + H2O  (system)
   Genes: GKD17_RS02900 [WP_007840635.1]
   Rhea 12463; KEGG R01082

2. acetate kinase, EC 2.7.2.1
   acetate + ATP <=> acetyl phosphate + ADP  (system)
   Genes: GKD17_RS18765 [WP_007833042.1]
   Rhea 11355; KEGG R00315

3. phosphate acetyltransferase;phosphotransacetylase, EC 2.3.1.8
   acetyl-CoA + phosphate <=> acetyl phosphate + CoA  (system)
   Genes: pta [WP_007833044.1]
   Rhea 19524; KEGG R00230

4. pyruvate formate-lyase;pyruvate formate lyase, EC 2.3.1.54
   acetyl-CoA + formate <=> CoA + pyruvate  (system)
   Genes: pflB [WP_007838384.1]
   Rhea 11847; KEGG R00212

5. D-lactate dehydrogenase, EC 1.1.1.28
   NADH + H+ + pyruvate => (R)-lactate + NAD+  (system)
   Genes: GKD17_RS06465 [WP_007837650.1]
   Rhea 16371; KEGG R00704

6. pyruvate kinase, EC 2.7.1.40
   ADP + phosphoenolpyruvate + H+ => ATP + pyruvate  (system)
   Genes: pyk [WP_005850571.1]
   Rhea 18157; KEGG R00200

7. malate dehydrogenase;malate dehydrogenase (NAD-linked);malate dehydrogenase (NAD), EC 1.1.1.37
   (S)-malate + NAD+ <=> NADH + oxaloacetate + H+  (system)
   Genes: mdh [WP_007831209.1] or GKD17_RS18485 [WP_007833145.1]
   Rhea 21435; KEGG R00342

8. citrate synthase, EC 2.3.3.16, 2.3.3.1
   acetyl-CoA + oxaloacetate + H2O => citrate + CoA + H+  (system)
   Genes: GKD17_RS03465 [WP_005848990.1]
   Rhea 16846; KEGG R00351

9. citrate hydro-lyase;citrate dehydratase;citrate hydro-lyase (cis-aconitate-forming);aconitase;aconitate hydratase;Cytoplasmic aconitate hydratase
   citrate <=> cis-aconitate + H2O  (system)
   Genes: GKD17_RS03455 [WP_032936420.1]
   Rhea 10231; KEGG R01325

10. D-threo-isocitrate hydro-lyase (cis-aconitate-forming);aconitate hydratase;aconitase
   cis-aconitate + H2O <=> D-threo-isocitrate  (system)
   Genes: GKD17_RS03455 [WP_032936420.1]
   Rhea 22147; KEGG R01900

Genes: GKD17_RS02900, GKD17_RS06465, GKD17_RS03465, GKD17_RS03455, GKD17_RS18765, pflB, pta, pyk, mdh, GKD17_RS18485

Subsystem: mixed acid fermentation